Ribosome - Pseudomonas fluorescens UK4
KEGG pathway pfn03010
Organism: Pseudomonas fluorescens UK4 (Prokaryotes > Bacteria > other Gammaproteobacteria > Pseudomonas)
Projected from a reference pathway through KEGG orthologs, so not all of it need apply to this organism.
Class: Genetic Information Processing > Translation

Genes
HZ99_14560: 16S ribosomal RNA [K01977]
HZ99_18400: 16S ribosomal RNA [K01977]
HZ99_21405: 16S ribosomal RNA [K01977]
HZ99_22445: 16S ribosomal RNA [K01977]
HZ99_23420: 16S ribosomal RNA [K01977]
HZ99_27870: 16S ribosomal RNA [K01977]
HZ99_14545: 23S ribosomal RNA [K01980]
HZ99_18415: 23S ribosomal RNA [K01980]
HZ99_21420: 23S ribosomal RNA [K01980]
HZ99_22460: 23S ribosomal RNA [K01980]
HZ99_23435: 23S ribosomal RNA [K01980]
HZ99_27885: 23S ribosomal RNA [K01980]
HZ99_00005: 5S ribosomal RNA [K01985]
HZ99_14540: 5S ribosomal RNA [K01985]
HZ99_18420: 5S ribosomal RNA [K01985]
HZ99_18425: 5S ribosomal RNA [K01985]
HZ99_21425: 5S ribosomal RNA [K01985]
HZ99_22465: 5S ribosomal RNA [K01985]
HZ99_23440: 5S ribosomal RNA [K01985]
rpsA (HZ99_27095): 30S ribosomal protein S1 [K02945]
HZ99_24145: 30S ribosomal protein S2 [K02967]
HZ99_14405: 30S ribosomal protein S3 [K02982]
HZ99_14320: 30S ribosomal protein S4 [K02986]
HZ99_14350: 30S ribosomal protein S5 [K02988]
HZ99_20725: 30S ribosomal protein S6 [K02990]
HZ99_14455: 30S ribosomal protein S7 [K02992]
HZ99_14365: 30S ribosomal protein S8 [K02994]
HZ99_12565: 30S ribosomal protein S9 [K02996]
rpsJ (HZ99_14440): 30S ribosomal protein S10 [K02946]
HZ99_14325: 30S ribosomal protein S11 [K02948]
HZ99_14460: 30S ribosomal protein S12 [K02950]
HZ99_14330: 30S ribosomal protein S13 [K02952]
HZ99_14370: 30S ribosomal protein S14 [K02954]
HZ99_22270: 30S ribosomal protein S15 [K02956]
rpsP (HZ99_23830): 30S ribosomal protein S16 [K02959]
HZ99_14390: 30S ribosomal protein S17 [K02961]
rpsR (HZ99_20730): 30S ribosomal protein S18 [K02963]
HZ99_14415: 30S ribosomal protein S19 [K02965]
HZ99_12970: 30S ribosomal protein S20 [K02968]
rpsU (HZ99_14805): 30S ribosomal protein S21 [K02970]
HZ99_14485: 50S ribosomal protein L1 [K02863]
HZ99_14420: 50S ribosomal protein L2 [K02886]
HZ99_14435: 50S ribosomal protein L3 [K02906]
rplD (HZ99_14430): 50S ribosomal protein L4 [K02926]
HZ99_14375: 50S ribosomal protein L5 [K02931]
HZ99_14360: 50S ribosomal protein L6 [K02933]
rplI (HZ99_20740): 50S ribosomal protein L9 [K02939]
rplJ (HZ99_14480): 50S ribosomal protein L10 [K02864]
HZ99_14490: 50S ribosomal protein L11 [K02867]
rplL (HZ99_14475): 50S ribosomal protein L7/L12 [K02935]
HZ99_12570: 50S ribosomal protein L13 [K02871]
HZ99_14385: 50S ribosomal protein L14 [K02874]
HZ99_14340: 50S ribosomal protein L15 [K02876]
HZ99_14400: 50S ribosomal protein L16 [K02878]
rplQ (HZ99_14310): 50S ribosomal protein L17 [K02879]
HZ99_14355: 50S ribosomal protein L18 [K02881]
HZ99_23845: 50S ribosomal protein L19 [K02884]
rplT (HZ99_07300): 50S ribosomal protein L20 [K02887]
rplU (HZ99_12995): 50S ribosomal protein L21 [K02888]
HZ99_14410: 50S ribosomal protein L22 [K02890]
rplW (HZ99_14425): 50S ribosomal protein L23 [K02892]
rplX (HZ99_14380): 50S ribosomal protein L24 [K02895]
HZ99_22775: 50S ribosomal protein L25 [K02897]
rpmA (HZ99_12990): 50S ribosomal protein L27 [K02899]
rpmB (HZ99_16930): 50S ribosomal protein L28 [K02902]
HZ99_14395: 50S ribosomal protein L29 [K02904]
HZ99_14345: 50S ribosomal protein L30 [K02907]
HZ99_11520: 50S ribosomal protein L31 [K02909]
HZ99_20140: 50S ribosomal protein L31 [K02909]
rpmF (HZ99_09150): 50S ribosomal protein L32 [K02911]
rpmG (HZ99_16925): 50S ribosomal protein L33 [K02913]
HZ99_07305: 50S ribosomal protein L35 [K02916]
HZ99_23175: 50S ribosomal protein L36 [K02919]
